Reactions with no subsystem in Vibrio furnissii (strain DSM 14383 / NCTC 11218) (part 2 of 6)
Subsystem of Path2Models BMID000000141685, a genome-scale metabolic model of Vibrio furnissii (strain DSM 14383 / NCTC 11218). It holds 964 reactions and 685 genes.

reaction | equation | compartment | EC | gene rule | PMID
MNXR64189_i | succinate(2-) + L-glutamine residue ⇌ an ubiquinol + fumarate(2-) | intracellular | 1.3.5.1 | MetaCyc_GHFS_1245_MONOMER or MetaCyc_GHFS_1246_MONOMER or MetaCyc_GHFS_1247_MONOMER or MetaCyc_GHFS_1248_MONOMER | -
MNXR63948_i | (S)-dihydroorotate + L-glutamine residue ⇌ an ubiquinol + orotate | intracellular | 1.3.5.2, 1.3.99.11 | MetaCyc_GHFS_1919_MONOMER | -
MNXR55084_i | H(+) + succinate(2-) + Iminoaspartate ⇌ L-aspartate(1-) + fumarate(2-) | intracellular | 1.4.3.-, 1.4.3.16 | MetaCyc_GHFS_829_MONOMER | -
MNXR20784_i | H(+) + canavaninosuccinate + diphosphate(3-) + AMP ⇌ O-ureidohomoserine + ATP + L-aspartate(1-) | intracellular | 6.3.4.5 | MetaCyc_GHFS_626_MONOMER | -
MNXR23556_i | carbamoyl phosphate(2-) + L-canaline ⇌ O-ureidohomoserine + phosphate | intracellular | 2.1.3.- | MetaCyc_GHFS_567_MONOMER or MetaCyc_GHFS_753_MONOMER | -
MNXR36924_i | an L-amino acid + L-aspartate(1-) ⇌ a dipetide with aspartate at N-terminal + H2O | intracellular | 3.4.13.21 | MetaCyc_GHFS_3579_MONOMER | -
N-Acyl-L-aspartate amidohydrolase | H2O + N-acyl-L-aspartic acid ⇌ L-aspartate(1-) + fatty acid anion | intracellular | 3.5.1.15 | MetaCyc_GHFS_1042_MONOMER | -
Acyl-CoA hydrolase | H2O + acyl-CoA ⇌ H(+) + CoA + fatty acid anion | intracellular | 3.1.2.18, 3.1.2.19, 3.1.2.20 | MetaCyc_GHFS_2317_MONOMER or MetaCyc_GHFS_1424_MONOMER or MetaCyc_GHFS_2203_MONOMER | -
N-Acyl-D-glutamate amidohydrolase | H2O + N-acyl-D-glutamates(2-) ⇌ D-glutamate + fatty acid anion | intracellular | 3.5.1.82 | MetaCyc_GHFS_2191_MONOMER | -
MNXR61815_i | H2O + N-long-chain-fatty-acyl-L-glutamate ⇌ fatty acid anion + L-glutamate | intracellular | 3.5.1.55 | MetaCyc_GHFS_2191_MONOMER | -
Alkanal,reduced-FMN:oxygen oxidoreductase (1-hydroxylating, luminescing) | 2 H(+) + H2O + hnu + flavin mononucleotide + fatty acid anion ⇌ FMNH2 + aldehyde + dioxygen | intracellular | 1.14.14.3 | MetaCyc_GHFS_3588_MONOMER | -
alcohol:azurin oxidoreductase | a primary alcohol + an oxidized azurin ⇌ aldehyde + a reduced azurin | intracellular | 1.1.9.1 | MetaCyc_GHFS_4467_MONOMER or MetaCyc_GHFS_4498_MONOMER or MetaCyc_GHFS_1311_MONOMER | -
MNXR37386_i | 2 an oxidized cytochrome cL + a primary alcohol ⇌ 2 a reduced cytochrome cL + aldehyde | intracellular | 1.1.2.7 | MetaCyc_GHFS_4467_MONOMER or MetaCyc_GHFS_4498_MONOMER or MetaCyc_GHFS_1311_MONOMER | -
MNXR37387_i | a primary alcohol + 2 an oxidized cytochrome c550 ⇌ aldehyde + 2 a reduced cytochrome c550 | intracellular | 1.1.2.8 | MetaCyc_GHFS_4467_MONOMER or MetaCyc_GHFS_4498_MONOMER or MetaCyc_GHFS_1311_MONOMER | -
primary_alcohol:NADP+ oxidoreductase | H(+) + aldehyde + NADPH ⇌ NADP(+) + a primary alcohol | intracellular | 1.1.1.2, 1.1.1.71 | MetaCyc_GHFS_4467_MONOMER or MetaCyc_GHFS_4498_MONOMER or MetaCyc_GHFS_307_MONOMER or MetaCyc_GHFS_1311_MONOMER | -
MNXR63926_i | thioredoxin + alkyl hydroperoxide ⇌ thioredoxin disulfide + H2O + a primary alcohol | intracellular | 1.11.1.15 | MetaCyc_GHFS_3182_MONOMER or MetaCyc_GHFS_4472_MONOMER | -
MNXR61450_i | [protein]-disulfide + H2O + a primary alcohol ⇌ alkyl hydroperoxide + 2 peptidyl-cysteine | intracellular | 1.11.1.15 | MetaCyc_GHFS_3182_MONOMER or MetaCyc_GHFS_4472_MONOMER | -
MNXR62107_i | H2O + NAD(+) + a primary alcohol ⇌ H(+) + NADH(2-) + alkyl hydroperoxide | intracellular | 1.8.1.- | MetaCyc_GHFS_3140_MONOMER or MetaCyc_GHFS_3905_MONOMER or MetaCyc_GHFS_4470_MONOMER | -
MNXR57437_i | A + alkyl hydroperoxide ⇌ 2 a primary alcohol | intracellular | 1.11.2.3 | MetaCyc_GHFS_2008_MONOMER | -
Carboxylic-ester hydrolase | H(+) + fatty acid anion + a primary alcohol ⇌ carboxylic ester + H2O | intracellular | 3.1.1.1 | MetaCyc_GHFS_4527_MONOMER or MetaCyc_GHFS_537_MONOMER | -
Glycerophosphodiester glycerophosphohydrolase | H2O + glycerol 1-phosphodiester ⇌ H(+) + sn-glycerol 3-phosphate(2-) + a primary alcohol | intracellular | 3.1.4.46 | MetaCyc_GHFS_4262_MONOMER or MetaCyc_GHFS_1827_MONOMER | -
MNXR61891_i | acceptor beta-D-glucuronoside + H2O ⇌ a primary alcohol + D-glucuronate | intracellular | 3.2.1.31 | - | -
MNXR61965_i | keto-D-fructuronate ⇌ D-glucuronate | intracellular | 5.3.1.12 | MetaCyc_GHFS_4522_MONOMER | -
MNXR62064_i | an MDO-6-(glycerophospho)-D-glucose + 1,2-diacyl-sn-glycerol ⇌ an MDO-O-glucose + sn-glycerol 3-phosphate(2-) | intracellular | 2.7.8.20 | MetaCyc_GHFS_160_MONOMER or MetaCyc_GHFS_1451_MONOMER | -
MNXR20623_i | an MDO-6-(glycerophospho)-D-glucose + an MDO-O-glucose ⇌ an MDO-6-(glycerophospho)-D-glucose + an MDO-O-glucose | intracellular | 2.7.8.21 | MetaCyc_GHFS_160_MONOMER or MetaCyc_GHFS_1451_MONOMER | -
MNXR49865_i | glycerone phosphate + an electron-transfer-related quinol ⇌ an electron-transfer-related quinone + sn-glycerol 3-phosphate(2-) | intracellular | 1.1.5.3 | MetaCyc_GHFS_3410_MONOMER or MetaCyc_GHFS_3521_MONOMER or MetaCyc_GHFS_3522_MONOMER or MetaCyc_GHFS_3523_MONOMER or MetaCyc_GHFS_3524_MONOMER | -
MNXR62325_i | H2O + an electron-transfer-related quinone + a D-amino acid ⇌ NH4(+) + a 2-oxocarboxylate + an electron-transfer-related quinol | intracellular | 1.4.5.1 | MetaCyc_GHFS_2706_MONOMER | -
MNXR49244_i | pyruvate + an electron-transfer-related quinol ⇌ an electron-transfer-related quinone + (R)-lactate | intracellular | 1.1.5.- | MetaCyc_GHFS_3761_MONOMER | -
MNXR49238_i | NH4(+) + pyruvate + an electron-transfer-related quinol ⇌ D-alanine zwitterion + H2O + an electron-transfer-related quinone | intracellular | 1.4.5.- | - | -
MNXR21182_i | 4 H2O + 2 a peptidoglycan dimer (mycobacteria) ⇌ H(+) + a peptidoglycan with D,D cross-links (mycobacteria) + 4 D-alanine zwitterion + ω, mono-trans,octa-cis-decaprenyl diphosphate | intracellular | - | - | -
MNXR21372_i | H(+) + ω, mono-trans,octa-cis-decaprenyl diphosphate + a peptidoglycan dimer (mycobacteria) ⇌ 2 N-acetylglucosamine--N-acetylmuramyl-(pentapeptide) pyrophosphoryl-decaprenol | intracellular | 2.4.1.- | - | -
MNXR62270_i | H(+) + N-acetylglucosamine--N-acetylmuramyl-(pentapeptide) pyrophosphoryl-decaprenol + UDP ⇌ N-acetylmuramoyl-pentapeptide-diphospho-decaprenol + UDP-N-acetyl-alpha-D-glucosamine(2-) | intracellular | 2.4.1.227 | MetaCyc_GHFS_2891_MONOMER | -
MNXR62269_i | UDP-N-acetylmuramoyl-L-alanyl-D-glutamyl-6-carboxy-L-lysyl-D-alanyl-D-alanine + trans,octacis-decaprenyl phosphate ⇌ N-acetylmuramoyl-pentapeptide-diphospho-decaprenol + UMP(2-) | intracellular | 2.7.8.- | MetaCyc_GHFS_1521_MONOMER or MetaCyc_GHFS_2894_MONOMER | -
RXN-14025 | UMP(2-) + H2O ⇌ uridine + phosphate | intracellular | - | MetaCyc_GHFS_3358_MONOMER or MetaCyc_GHFS_1166_MONOMER | -
MNXR6175_i | H2O + uridine ⇌ uracil + aldehydo-D-ribose | intracellular | 3.2.2.3 | - | -
MNXR62118_i | H(+) + ADP + D-ribose 5-phosphate ⇌ aldehydo-D-ribose + ATP | intracellular | 2.7.1.15 | MetaCyc_GHFS_4258_MONOMER | -
MNXR24255_i | beta-D-ribose ⇌ aldehydo-D-ribose | intracellular | - | - | -
MNXR5507_i | H2O + cytidine ⇌ aldehydo-D-ribose + cytosine | intracellular | 3.2.2.- | - | -
MNXR24172_i | H2O + guanosine ⇌ aldehydo-D-ribose + guanine | intracellular | 3.2.2.1 | - | -
MNXR22786_i | H(+) + ribose-1-arsenate + dihydrolipoate ⇌ lipoate + aldehydo-D-ribose + arsenite(1-) | intracellular | - | MetaCyc_GHFS_1172_MONOMER or MetaCyc_GHFS_1183_MONOMER | -
MNXR20082_i | H2O + adenosine ⇌ adenine + aldehydo-D-ribose | intracellular | 3.2.2.7 | - | -
MNXR21687_i | 5'-deoxy-5'-fluoroadenosine + phosphate ⇌ 5-fluoro-5-deoxy-D-ribose-1-phosphate + adenine | intracellular | 2.4.2.1 | MetaCyc_GHFS_4130_MONOMER or MetaCyc_GHFS_4261_MONOMER or MetaCyc_GHFS_2837_MONOMER | -
MNXR21688_i | 5-fluoro-5-deoxy-D-ribose-1-phosphate ⇌ 5-fluoro-5-deoxy-d-ribulose-1-phosphate | intracellular | 5.3.1.- | - | -
MNXR21689_i | fluoroacetaldehyde + glycerone phosphate ⇌ 5-fluoro-5-deoxy-d-ribulose-1-phosphate | intracellular | - | - | -
MNXR21667_i | 5'-chloro-5'-deoxyadenosine + phosphate ⇌ 5-chloro-5-deoxyribose 1-phosphate + adenine | intracellular | 2.4.2.1 | MetaCyc_GHFS_4130_MONOMER or MetaCyc_GHFS_4261_MONOMER or MetaCyc_GHFS_2837_MONOMER | -
MNXR24120_i | 2 H(+) + an epoxyqueuosine34 in tRNA + adenine + L-methionine zwitterion ⇌ a 7-aminomethyl-7-deazaguanosine34 in tRNA + S-adenosyl-L-methionine | intracellular | 2.4.99.17 | MetaCyc_GHFS_2758_MONOMER | -
MNXR63854_i | 7-ammoniomethyl-7-deazaguanine + a guanine34 in tRNA ⇌ a 7-aminomethyl-7-deazaguanosine34 in tRNA + guanine | intracellular | 2.4.2.29 | MetaCyc_GHFS_2757_MONOMER | -
S-adenosyl-L-methionine:tRNA 5-methylaminomethyl-2-thiouridine methyltransferase | H(+) + S-adenosyl-L-homocysteine + tRNA containing 5-methylaminomethyl-2-thiouridylate ⇌ S-adenosyl-L-methionine + a tRNA containing 5-aminomethyl-2-thiouridine | intracellular | 2.1.1.61 | MetaCyc_GHFS_1227_MONOMER or MetaCyc_GHFS_1587_MONOMER | -
S-Adenosyl-L-methionine:unsaturated-phospholipid methyltransferase (cyclizing) | H(+) + S-adenosyl-L-homocysteine + a phospholipid cyclopropane fatty acid ⇌ a phospholipid olefinic fatty acid + S-adenosyl-L-methionine | intracellular | 2.1.1.79 | MetaCyc_GHFS_1581_MONOMER | -
MNXR49698_i | S-adenosyl-L-homocysteine + a methylated methyl acceptor ⇌ S-adenosyl-L-methionine + a demethylated methyl acceptor | intracellular | 2.1.1.- | - | -
S-adenosyl-L-methionine:fluoride adenosyltransferase | 5'-deoxy-5'-fluoroadenosine + L-methionine zwitterion ⇌ S-adenosyl-L-methionine + fluoride | intracellular | 2.5.1.63 | - | -
RXN-13826 | precorrin-7: C44H52N4O14 + S-adenosyl-L-methionine ⇌ precorrin-8X(7-) + S-adenosyl-L-homocysteine + 2 H(+) | intracellular | - | - | -
RXN-13824 | precorrin-6B + S-adenosyl-L-methionine ⇌ precorrin-7: C44H52N4O14 + S-adenosyl-L-homocysteine + CO(2) + 3 H(+) | intracellular | - | - | -
MNXR32316_i | H(+) + S-adenosyl-L-homocysteine + acetate + precorrin-6A ⇌ precorrin-5(8-) + S-adenosyl-L-methionine + H2O | intracellular | 2.1.1.152 | - | -
MNXR36765_i | 2 H(+) + precorrin-4(8-) + S-adenosyl-L-homocysteine ⇌ S-adenosyl-L-methionine + precorrin-3B | intracellular | 2.1.1.131 | - | -
MNXR4115_i | H(+) + precorrin-3A(7-) + S-adenosyl-L-homocysteine ⇌ S-adenosyl-L-methionine + precorrin-2(7-) | intracellular | 2.1.1.130 | - | -
MNXR63613_i | 4 H(+) + cobalt-precorrin-2 ⇌ precorrin-2(7-) + Co(2+) | intracellular | 4.99.1.3 | - | -
MNXR6043_i | S-adenosyl-L-homocysteine + precorrin-2(7-) ⇌ S-adenosyl-L-methionine + precorrin-1(8-) | intracellular | 2.1.1.107 | MetaCyc_GHFS_3548_MONOMER | -
S-adenosyl-L-methionine:uroporphyrinogen-III C-methyltransferase | H(+) + S-adenosyl-L-homocysteine + precorrin-1(8-) ⇌ S-adenosyl-L-methionine + uroporphyrinogen III(8-) | intracellular | 2.1.1.107 | MetaCyc_GHFS_1561_MONOMER or MetaCyc_GHFS_1993_MONOMER | -
MNXR9219_i | 2 H(+) + S-adenosyl-L-methionine + cobalt-precorrin-7 ⇌ CO(2) + S-adenosyl-L-homocysteine + cobalt-precorrin-8x | intracellular | 2.1.1.196 | - | -
MNXR37818_i | cobalt-precorrin-8x ⇌ cobyrinate | intracellular | - | - | -
MNXR9218_i | 2 H(+) + S-adenosyl-L-homocysteine + cobalt-precorrin-6A ⇌ S-adenosyl-L-methionine + cobalt-precorrin-5B | intracellular | 2.1.1.195 | - | -
MNXR9226_i | H2O + cobalt-precorrin-5A ⇌ H(+) + cobalt-precorrin-5B + acetaldehyde | intracellular | 3.7.1.12 | - | -
MNXR24377_i | CO(2) + adenine + succinate(2-) + acetaldehyde ⇌ 1-ethyladenine + 2-oxoglutarate + dioxygen | intracellular | 1.14.11.33 | MetaCyc_GHFS_3854_MONOMER | -
MNXR22082_i | H(+) + CO(2) + a nucleobase within DNA + succinate(2-) + formaldehyde ⇌ a methylated nucleobase within DNA + 2-oxoglutarate + dioxygen | intracellular | 1.14.11.33 | MetaCyc_GHFS_3854_MONOMER | -
MNXR3069_i | D-threo-isocitrate(3-) + NADP(+) ⇌ CO(2) + 2-oxoglutarate + NADPH | intracellular | 1.1.1.42 | MetaCyc_GHFS_1601_MONOMER | -
MNXR24376_i | H(+) + CO(2) + succinate(2-) + formaldehyde + cytosine ⇌ N3-methylcytosine + 2-oxoglutarate + dioxygen | intracellular | 1.14.11.33 | MetaCyc_GHFS_3854_MONOMER | -
MNXR24375_i | H(+) + CO(2) + adenine + succinate(2-) + formaldehyde ⇌ N1-methyladenine + 2-oxoglutarate + dioxygen | intracellular | 1.14.11.33 | MetaCyc_GHFS_3854_MONOMER | -
MNXR62712_i | H(+) + 2-oxoglutarate + an aminated amine donor ⇌ L-glutamate + a deaminated amine donor | intracellular | 2.6.1.- | - | -
MNXR37935_i | a 5,10-methylene-tetrahydrofolate + ATP + L-glutamate ⇌ a 5,10-methylene-tetrahydrofolate + ADP + phosphate | intracellular | 6.3.2.17 | MetaCyc_GHFS_2564_MONOMER | -
MNXR37110_i | ATP + an N10-formyl-tetrahydrofolate + L-glutamate ⇌ ADP + an N10-formyl-tetrahydrofolate + phosphate | intracellular | 6.3.2.17 | MetaCyc_GHFS_2564_MONOMER | -
MNXR22734_i | ADP + an N10-formyl-tetrahydrofolate + phosphate ⇌ a tetrahydrofolate-glutamate + ATP + formate | intracellular | 6.3.4.3 | MetaCyc_GHFS_3228_MONOMER | -
MNXR63351_i | 2 H(+) + H2O + dioxygen + 4-Imidazolone-5-propanoate ⇌ NH4(+) + formate + 4-oxoglutaramate | intracellular | - | - | -
MNXR22864_i | H2O + formyl-isoglutamine ⇌ formate + L-isoglutamine | intracellular | - | - | -
MNXR61996_i | formate + propanoyl-CoA ⇌ CoA + 2-oxobutanoate | intracellular | 2.3.1.- | MetaCyc_GHFS_2548_MONOMER | -
glycinamide ribonucleotide transformylase | H(+) + N(2)-formyl-N(1)-(5-phospho-D-ribosyl)glycinamide(2-) + ADP + phosphate ⇌ ATP + formate + N(1)-(5-phospho-D-ribosyl)glycinamide(1-) | intracellular | 2.1.2.- | MetaCyc_GHFS_1100_MONOMER or MetaCyc_GHFS_2111_MONOMER | -
MNXR22038_i | H(+) + a reduced hydrogenase 3 + CO(2) ⇌ an oxidized hydrogenase 3 + formate | intracellular | - | MetaCyc_GHFS_4103_MONOMER or MetaCyc_GHFS_1875_MONOMER or MetaCyc_GHFS_1876_MONOMER or MetaCyc_GHFS_1877_MONOMER or MetaCyc_GHFS_2036_MONOMER | -
MNXR62576_i | 2 H(+) + a reduced hydrogenase 3 ⇌ an oxidized hydrogenase 3 + H2 | intracellular | - | MetaCyc_GHFS_2043_MONOMER | -
Reduced ferredoxin:dinitrogen oxidoreductase (ATP-hydrolysing) | H2 ⇌ 2 H(+) + 2 e(-) | intracellular | 1.18.6.1 | MetaCyc_GHFS_2040_MONOMER or MetaCyc_GHFS_2041_MONOMER or MetaCyc_GHFS_2042_MONOMER or MetaCyc_GHFS_2045_MONOMER | -
MNXR64198_i | thioredoxin ⇌ thioredoxin disulfide + 2 e(-) | intracellular | - | - | -
O3-acetyl-L-serine:thiosulfate 2-amino-2-carboxyethyltransferase (reducing, L-cysteine-forming) | H(+) + thioredoxin + trioxidosulfanidosulfate(1-) + O-acetyl-L-serine zwitterion ⇌ thioredoxin disulfide + acetate + L-cysteine zwitterion + HSO(3)(-) | intracellular | 2.5.1.47, 2.5.1.49, 4.2.99.8 | vfu_A01410 or vfu_A02635 | -
citrate oxaloacetate-lyase (forming acetate from the pro-S carboxymethyl group of citrate) | citrate ⇌ acetate + oxaloacetate | intracellular | 4.1.3.6 | vfu_A01229 | -
O3-Acetyl-L-serine acetate-lyase (adding hydrogen sulfide) | 2 H(+) + acetate + L-selenocysteine zwitterion ⇌ H(+) + O-acetyl-L-serine zwitterion + hydrogen selenide | intracellular | 2.5.1.47 | MetaCyc_GHFS_1421_MONOMER or MetaCyc_GHFS_2598_MONOMER | -
MNXR62703_i | H(+) + NADPH + glutathioselenol(1-) ⇌ NADP(+) + glutathione + hydrogen selenide | intracellular | - | - | -
MNXR23095_i | glutathione + intracellular S0 ⇌ S-sulfanylglutathionate(1-) | intracellular | - | - | -
MNXR37333_i | 2 H(+) + 2 S-sulfanylglutathionate(1-) ⇌ bisorganyltrisulfane + hydrogen sulfide | intracellular | - | - | -
MNXR63990_i | 2 5'-deoxyadenosine + 2 L-methionine zwitterion + a [lipoyl-carrier protein] N6-lipoyl-L-lysine ⇌ 2 S-adenosyl-L-methionine + a [lipoyl-carrier protein] N6-octanoyl-L-lysine + 2 hydrogen sulfide | intracellular | 2.8.1.8 | MetaCyc_GHFS_2620_MONOMER | -
MNXR62756_i | a [glycine-cleavage complex H protein] N6-octanoyl-L-lysine + lipoylprotein ⇌ a [lipoyl-carrier protein] N6-octanoyl-L-lysine + glycine cleavage system lipoyl carrier | intracellular | 2.3.1.- | - | -
MNXR63989_i | an octanoyl-[acp] + lipoylprotein ⇌ a [lipoyl-carrier protein] N6-octanoyl-L-lysine + holo-[acyl-carrier protein] | intracellular | 2.3.1.181 | - | -
MNXR63877_i | ATP + octanoate + lipoylprotein ⇌ diphosphate(3-) + AMP + a [lipoyl-carrier protein] N6-octanoyl-L-lysine | intracellular | - | - | -
MNXR62670_i | 2 H(+) + 3-oxocholest-4-en-26-oate + CoA + ATP ⇌ diphosphate(3-) + AMP + 3-oxocholest-4-en-26-oyl-CoA | intracellular | 6.2.1.3 | MetaCyc_GHFS_3149_MONOMER or MetaCyc_GHFS_3346_MONOMER or MetaCyc_GHFS_3752_MONOMER or MetaCyc_GHFS_3753_MONOMER or MetaCyc_GHFS_2441_MONOMER or MetaCyc_GHFS_2827_MONOMER | -
MNXR62671_i | AH2 + 3-oxocholest-4,24-dien-26-oyl-CoA ⇌ 3-oxocholest-4-en-26-oyl-CoA + an oxidized electron acceptor | intracellular | 1.3.99.- | - | -
MNXR62687_i | 3-oxo-24-ethyl-cholest-4,24-dien-26-oyl-CoA + AH2 ⇌ 3-oxo-24-ethyl-cholest-4-en-26-oyl-CoA + an oxidized electron acceptor | intracellular | 1.3.99.- | - | -
MNXR22363_i | 2 H(+) + 3-oxo-24-ethyl-cholest-4-en-26-oate + CoA + ATP ⇌ 3-oxo-24-ethyl-cholest-4-en-26-oyl-CoA + diphosphate(3-) + AMP | intracellular | 6.2.1.- | - | -
MNXR22341_i | diphosphate(3-) + AMP + 3-[(3aS,4S,7aS)-7a-methyl-1,5-dioxo-octahydro-1H-inden-4-yl]propanoyl-CoA ⇌ CoA + ATP + 9,17-dioxo-1,2,3,4,10,19-hexanorandrostan-5-oate | intracellular | 6.2.1.3 | MetaCyc_GHFS_3149_MONOMER or MetaCyc_GHFS_3346_MONOMER or MetaCyc_GHFS_3752_MONOMER or MetaCyc_GHFS_3753_MONOMER or MetaCyc_GHFS_2441_MONOMER or MetaCyc_GHFS_2827_MONOMER | -
RXN66-484 | pristanate + CoA + ATP ⇌ pristanoyl-CoA + diphosphate(3-) + AMP | intracellular | - | MetaCyc_GHFS_3149_MONOMER or MetaCyc_GHFS_3346_MONOMER or MetaCyc_GHFS_3752_MONOMER or MetaCyc_GHFS_3753_MONOMER or MetaCyc_GHFS_2441_MONOMER or MetaCyc_GHFS_2827_MONOMER | -
RXN66-480 | phytenate: C20H37O2 + ATP + CoA ⇌ phytenoyl-CoA: C41H68N7O17P3S + AMP + diphosphate(3-) | intracellular | - | MetaCyc_GHFS_3149_MONOMER or MetaCyc_GHFS_3346_MONOMER or MetaCyc_GHFS_3752_MONOMER or MetaCyc_GHFS_3753_MONOMER or MetaCyc_GHFS_2441_MONOMER or MetaCyc_GHFS_2827_MONOMER | -
MNXR2010_i | diphosphate(3-) + AMP + oleoyl-CoA(4-) ⇌ CoA + ATP + oleate | intracellular | 6.2.1.3 | MetaCyc_GHFS_3149_MONOMER or MetaCyc_GHFS_3346_MONOMER or MetaCyc_GHFS_3752_MONOMER or MetaCyc_GHFS_3753_MONOMER or MetaCyc_GHFS_2441_MONOMER or MetaCyc_GHFS_2827_MONOMER | -
MNXR22988_i | diphosphate(3-) + AMP + acyl-CoA ⇌ CoA + ATP + oleate | intracellular | 6.2.1.3 | MetaCyc_GHFS_3149_MONOMER or MetaCyc_GHFS_3346_MONOMER or MetaCyc_GHFS_3752_MONOMER or MetaCyc_GHFS_3753_MONOMER or MetaCyc_GHFS_117_MONOMER or MetaCyc_GHFS_2441_MONOMER or MetaCyc_GHFS_2827_MONOMER | -
MNXR22237_i | H2O + an all-trans-retinyl ester ⇌ oleate + all-trans-retinol | intracellular | 3.1.1.1 | MetaCyc_GHFS_4527_MONOMER or MetaCyc_GHFS_537_MONOMER | -
MNXR20434_i | ATP + a glutamine synthase ⇌ diphosphate(3-) + adenylyl-glutamine synthase | intracellular | 2.7.7.42 | MetaCyc_GHFS_856_MONOMER or MetaCyc_GHFS_857_MONOMER | -
MNXR2041_i | diphosphate(3-) + AMP + octanoyl-CoA(4-) ⇌ CoA + ATP + octanoate | intracellular | 6.2.1.2, 6.2.1.3 | MetaCyc_GHFS_3149_MONOMER or MetaCyc_GHFS_3346_MONOMER or MetaCyc_GHFS_3752_MONOMER or MetaCyc_GHFS_3753_MONOMER or MetaCyc_GHFS_117_MONOMER or MetaCyc_GHFS_2441_MONOMER or MetaCyc_GHFS_2827_MONOMER | -
MNXR20704_i | H2O + octanal + NAD(+) ⇌ 2 H(+) + NADH(2-) + octanoate | intracellular | 1.2.1.3 | MetaCyc_GHFS_4034_MONOMER or MetaCyc_GHFS_2153_MONOMER | -
MNXR37190_i | H(+) + NADH(2-) + beta-D-fructofuranose 6-phosphate(2-) ⇌ NAD(+) + D-mannitol 1-phosphate | intracellular | 1.1.1.17 | MetaCyc_GHFS_3957_MONOMER | -
MNXR23954_i | H(+) + NADH(2-) + a trans hexadecenoyl-[acp] ⇌ a palmitoyl-[acp] + NAD(+) | intracellular | 1.3.1.9 | - | -
RXN3O-1803 | a palmitoyl-[acp] + a malonyl-[acp] ⇌ a 3-oxo-stearoyl-[acp] + CO(2) + holo-[acyl-carrier protein] | intracellular | - | MetaCyc_GHFS_122_MONOMER or MetaCyc_GHFS_1517_MONOMER | -
MNXR63788_i | H(+) + a palmitoyl-[acp] + malonyl-CoA ⇌ a 3-oxo-stearoyl-[acp] + CoA + CO(2) | intracellular | 2.3.1.41 | MetaCyc_GHFS_122_MONOMER or MetaCyc_GHFS_1517_MONOMER | -
MNXR23932_i | H(+) + a 3-oxo-stearoyl-[acp] + NADPH ⇌ a (R)-3-hydroxystearoyl-[acp] + NADP(+) | intracellular | 1.1.1.100 | MetaCyc_GHFS_4487_MONOMER or MetaCyc_GHFS_118_MONOMER or MetaCyc_GHFS_120_MONOMER | -
MNXR23933_i | a trans-octadec-2-enoyl-[acp] + H2O ⇌ a (R)-3-hydroxystearoyl-[acp] | intracellular | 4.2.1.59 | - | -
MNXR5632_i | H(+) + oxalatosuccinate(3-) + NADPH ⇌ D-threo-isocitrate(3-) + NADP(+) | intracellular | 1.1.1.-, 1.1.1.42 | - | -
MNXR3074_i | D-threo-isocitrate(3-) ⇌ succinate(2-) + glyoxylate | intracellular | 4.1.3.1 | MetaCyc_GHFS_2761_MONOMER | -
MNXR62931_i | H(+) + 2-iminoacetate + H2O ⇌ NH4(+) + glyoxylate | intracellular | 1.4.3.19 | - | -
RXN-13990 | L-4-hydroxy-2-keto-glutarate: C5H4O6 ⇌ glyoxylate + pyruvate | intracellular | - | MetaCyc_GHFS_547_MONOMER | -
MNXR22522_i | 2 H2O + acetyl-CoA(4-) ⇌ 5 H(+) + CoA + glyoxylate | intracellular | - | - | -
2-Acetolactate pyruvate-lyase (carboxylating) | pyruvate + 2-Hydroxyethyl-ThPP ⇌ H(+) + 2-acetyllactate + Thiamine diphosphate | intracellular | 2.2.1.6 | vfu_A00288 or vfu_A00289 or vfu_A00814 or vfu_A00815 | -
MNXR62612_i | Thiamine diphosphate + a [pyruvate dehydrogenase E2 protein] N6-S-acetyldihydrolipoyl-L-lysine ⇌ a [pyruvate dehydrogenase E2 protein] N6-lipoyl-L-lysine + 2-Hydroxyethyl-ThPP | intracellular | - | MetaCyc_GHFS_4513_MONOMER or MetaCyc_GHFS_4514_MONOMER or MetaCyc_GHFS_880_MONOMER | -
MNXR24112_i | H(+) + pyruvate + a [pyruvate dehydrogenase E2 protein] N6-lipoyl-L-lysine ⇌ CO(2) + a [pyruvate dehydrogenase E2 protein] N6-S-acetyldihydrolipoyl-L-lysine | intracellular | 1.2.4.1 | MetaCyc_GHFS_4513_MONOMER or MetaCyc_GHFS_4514_MONOMER or MetaCyc_GHFS_880_MONOMER | -
MNXR22886_i | H(+) + 3-methyl-2-oxobutanoate ⇌ CO(2) + isobutyraldehyde | intracellular | 4.1.1.72 | MetaCyc_GHFS_815_MONOMER | -
MNXR22890_i | H(+) + NADH(2-) + isobutyraldehyde ⇌ isobutanol + NAD(+) | intracellular | 1.1.1.1 | MetaCyc_GHFS_4467_MONOMER or MetaCyc_GHFS_4498_MONOMER or MetaCyc_GHFS_1311_MONOMER | -
MNXR23953_i | H(+) + NADH(2-) + a trans tetradec-2-enoyl-[acp] ⇌ a myristoyl-[acp] + NAD(+) | intracellular | 1.3.1.9 | - | -
MNXR37885_i | CO(2) + a 3-oxo-palmitoyl-[acp] + holo-[acyl-carrier protein] ⇌ a myristoyl-[acp] + a malonyl-[acp] | intracellular | 2.3.1.41 | - | -
MNXR63797_i | H(+) + a myristoyl-[acp] + malonyl-CoA ⇌ CoA + CO(2) + a 3-oxo-palmitoyl-[acp] | intracellular | 2.3.1.41 | MetaCyc_GHFS_122_MONOMER or MetaCyc_GHFS_1517_MONOMER | -
MNXR23882_i | H(+) + NADPH + a 3-oxo-palmitoyl-[acp] ⇌ an (R)-3-hydroxypalmitoyl-[acp] + NADP(+) | intracellular | 1.1.1.100 | MetaCyc_GHFS_4487_MONOMER or MetaCyc_GHFS_118_MONOMER or MetaCyc_GHFS_120_MONOMER | -
MNXR20008_i | H2O + a trans hexadecenoyl-[acp] ⇌ an (R)-3-hydroxypalmitoyl-[acp] | intracellular | 4.2.1.59 | - | -
MNXR22954_i | H(+) + NADP(+) + a trans-3-enoyl-CoA ⇌ a 2-trans-4-cis-dienoyl-CoA + NADPH | intracellular | 1.3.1.34 | MetaCyc_GHFS_2449_MONOMER | -
MNXR20300_i | H(+) + trans-Δ2, cis-Δ4-decadienoyl-CoA + NADPH ⇌ NADP(+) + trans-dec-2-enoyl-CoA | intracellular | 1.3.1.34 | MetaCyc_GHFS_2449_MONOMER | -
MNXR63112_i | an oxidized electron-transfer flavoprotein + decanoyl-CoA ⇌ a reduced electron-transfer flavoprotein + trans-dec-2-enoyl-CoA | intracellular | 1.3.8.7 | MetaCyc_GHFS_4477_MONOMER or MetaCyc_GHFS_4481_MONOMER or MetaCyc_GHFS_1097_MONOMER | -
MNXR20180_i | crotonoyl-CoA(4-) + a reduced electron-transfer flavoprotein ⇌ an oxidized electron-transfer flavoprotein + butanoyl-CoA | intracellular | 1.3.8.1 | - | -
MNXR62459_i | an oxidized electron-transfer flavoprotein + a medium-chain 2,3,4-saturated fatty acyl CoA ⇌ a reduced electron-transfer flavoprotein + a medium-chain trans-2,3-dehydroacyl-CoA | intracellular | 1.3.8.7 | MetaCyc_GHFS_4477_MONOMER or MetaCyc_GHFS_4481_MONOMER or MetaCyc_GHFS_1097_MONOMER | -
MNXR61857_i | an oxidized electron-transfer flavoprotein + a 2,3,4-saturated fatty acyl CoA ⇌ a reduced electron-transfer flavoprotein + a trans-2-enoyl-CoA | intracellular | 1.3.8.- | MetaCyc_GHFS_4477_MONOMER or MetaCyc_GHFS_4481_MONOMER or MetaCyc_GHFS_1097_MONOMER | -
MNXR36760_i | an oxidized electron-transfer flavoprotein + 2-methylbutanoyl-CoA ⇌ a reduced electron-transfer flavoprotein + 2-methylbut-2-enoyl-CoA | intracellular | 1.3.8.5 | - | -
MNXR64201_i | H2O + 2-methylbut-2-enoyl-CoA ⇌ 2-methyl-3-hydroxybutyryl-CoA | intracellular | 4.2.1.17 | MetaCyc_GHFS_4475_MONOMER or MetaCyc_GHFS_4482_MONOMER or MetaCyc_GHFS_4483_MONOMER | -
MNXR61443_i | H(+) + NADH(2-) + 2-methylacetoacetyl-CoA(4-) ⇌ 2-methyl-3-hydroxybutyryl-CoA + NAD(+) | intracellular | 1.1.1.178 | MetaCyc_GHFS_4485_MONOMER | -
MNXR23952_i | H(+) + NADH(2-) + a trans dodec-2-enoyl-[acp] ⇌ a dodecanoyl-[acp] + NAD(+) | intracellular | 1.3.1.9 | - | -
MNXR63796_i | H(+) + a dodecanoyl-[acp] + malonyl-CoA ⇌ CoA + CO(2) + a 3-oxo-myristoyl-[acp] | intracellular | 2.3.1.41 | MetaCyc_GHFS_122_MONOMER or MetaCyc_GHFS_1517_MONOMER | -
MNXR37884_i | CO(2) + a 3-oxo-myristoyl-[acp] + holo-[acyl-carrier protein] ⇌ a dodecanoyl-[acp] + a malonyl-[acp] | intracellular | 2.3.1.41 | - | -
MNXR19386_i | CoA + CO(2) + an acetoacetyl-[acp] ⇌ acetyl-CoA(4-) + a malonyl-[acp] | intracellular | 2.3.1.180 | MetaCyc_GHFS_1228_MONOMER or MetaCyc_GHFS_1321_MONOMER or MetaCyc_GHFS_1520_MONOMER | -
MNXR37316_i | a 3-oxo-cis-Δ9-hexadecenoyl-[acp] + CO(2) + holo-[acyl-carrier protein] ⇌ a cis-Δ7-tetradecenoyl-[acp] + a malonyl-[acp] | intracellular | 2.3.1.41 | MetaCyc_GHFS_122_MONOMER or MetaCyc_GHFS_1517_MONOMER | -
MNXR20967_i | H(+) + a trans-Δ3-cis-Δ7-tetradecenoyl-[acp] + NADPH ⇌ a cis-Δ7-tetradecenoyl-[acp] + NADP(+) | intracellular | 1.3.1.10 | - | -
MNXR24132_i | H(+) + a trans-Δ3-cis-Δ5-dodecenoyl-[acp] + NADPH ⇌ a cis-Δ5-dodecenoyl-[acp] + NADP(+) | intracellular | 1.3.1.10 | - | -
MNXR37315_i | a 3-oxo-cis-Δ7-tetradecenoyl-[acp] + CO(2) + holo-[acyl-carrier protein] ⇌ a cis-Δ5-dodecenoyl-[acp] + a malonyl-[acp] | intracellular | 2.3.1.41 | MetaCyc_GHFS_122_MONOMER or MetaCyc_GHFS_1517_MONOMER | -
MNXR37880_i | CO(2) + a 3-oxo-hexanoyl-[acp] + holo-[acyl-carrier protein] ⇌ a butyryl-[acp] + a malonyl-[acp] | intracellular | 2.3.1.41 | MetaCyc_GHFS_122_MONOMER or MetaCyc_GHFS_1517_MONOMER | -
MNXR63792_i | H(+) + a butyryl-[acp] + malonyl-CoA ⇌ CoA + CO(2) + a 3-oxo-hexanoyl-[acp] | intracellular | 2.3.1.41 | MetaCyc_GHFS_122_MONOMER or MetaCyc_GHFS_1517_MONOMER | -
MNXR23864_i | H(+) + NADPH + a 3-oxo-hexanoyl-[acp] ⇌ an (R)-3-hydroxyhexanoyl-[acp] + NADP(+) | intracellular | 1.1.1.100 | MetaCyc_GHFS_4487_MONOMER or MetaCyc_GHFS_118_MONOMER or MetaCyc_GHFS_120_MONOMER | -
MNXR23865_i | H2O + a trans hex-2-enoyl-[acp] ⇌ an (R)-3-hydroxyhexanoyl-[acp] | intracellular | 4.2.1.59 | - | -
MNXR20971_i | H(+) + a trans-Δ3-cis-Δ9-hexadecenoyl-[acp] + NADPH ⇌ NADP(+) + a palmitoleoyl-[acp] | intracellular | 1.3.1.10 | - | -
MNXR37888_i | H2O + a palmitoleoyl-[acp] ⇌ H(+) + holo-[acyl-carrier protein] + palmitoleate | intracellular | 3.1.2.14 | - | -
MNXR64018_i | a cis-delta19-C38:1-[acp] + a malonyl-[acp] ⇌ a cis-delta21-3-oxo-C40:1-[acp] + CO(2) + holo-[acyl-carrier protein] | intracellular | 2.3.1.41 | MetaCyc_GHFS_122_MONOMER or MetaCyc_GHFS_1517_MONOMER | -
MNXR64043_i | H(+) + a cis-delta21-3-oxo-C40:1-[acp] + NADPH ⇌ a cis-delta21-3-hydroxyC40:1-[acp] + NADP(+) | intracellular | 1.1.1.100 | MetaCyc_GHFS_4487_MONOMER or MetaCyc_GHFS_118_MONOMER or MetaCyc_GHFS_120_MONOMER | -
MNXR22677_i | H(+) + N-acetyl-L-2-aminoadipate 6-phosphate + NADPH ⇌ N-acetyl-L-2-aminoadipate semialdehyde + NADP(+) + phosphate | intracellular | - | MetaCyc_GHFS_624_MONOMER | -
MNXR23894_i | H(+) + a cis-vaccen-2-enoyl-[acp] + NADPH ⇌ a cis-vaccenoyl-[acp] + NADP(+) | intracellular | - | - | -
MNXR37890_i | H(+) + cis-vaccenate + holo-[acyl-carrier protein] ⇌ a cis-vaccenoyl-[acp] + H2O | intracellular | 3.1.2.14 | - | -
MNXR9994_i | H(+) + 3alpha,12alpha-dihydroxy-7-oxo-5beta-cholanate + NADPH ⇌ 7-epicholate + NADP(+) | intracellular | 1.1.1.201 | - | -
12beta-hydroxysteroid:NADP+ 12-oxidoreductase | H(+) + 3alpha,7alpha-dihydroxy-12-oxo-5beta-cholanate + NADPH ⇌ 3alpha,7alpha,12beta-trihydroxy-5beta-cholanate + NADP(+) | intracellular | 1.1.1.238 | - | -
MNXR62701_i | H(+) + NADPH + selenodiglutathione(2-) ⇌ H(+) + NADP(+) + glutathione + glutathioselenol(1-) | intracellular | - | - | -
MNXR20655_i | 2 glutathione + an oxidized glutaredoxin ⇌ glutathione disulfide(2-) + a reduced glutaredoxin | intracellular | 1.8.4.- | - | -
MNXR24028_i | H2O + arsenite(1-) + an oxidized glutaredoxin ⇌ a reduced glutaredoxin + arsenate(2-) | intracellular | 1.20.4.1 | MetaCyc_GHFS_1172_MONOMER or MetaCyc_GHFS_1183_MONOMER | -
MNXR37677_i | purine ribonucleoside + arsenate(2-) ⇌ ribose-1-arsenate + purine nucleobase | intracellular | 2.4.2.1 | MetaCyc_GHFS_4130_MONOMER or MetaCyc_GHFS_4261_MONOMER or MetaCyc_GHFS_2837_MONOMER | -
RXN-14029 | a purine 2'-deoxyribonucleoside: + phosphate ⇌ purine nucleobase + 2-deoxy-alpha-D-ribose 1-phosphate(2-) | intracellular | - | MetaCyc_GHFS_4130_MONOMER or MetaCyc_GHFS_4261_MONOMER or MetaCyc_GHFS_2837_MONOMER | -
MNXR37237_i | purine ribonucleoside + phosphate ⇌ alpha-D-ribose 1-phosphate(2-) + purine nucleobase | intracellular | 2.4.2.1 | MetaCyc_GHFS_4130_MONOMER or MetaCyc_GHFS_4261_MONOMER or MetaCyc_GHFS_2837_MONOMER | -
MNXR62674_i | 3 H(+) + selenous acid + AMP + glutathione disulfide(2-) ⇌ 2 H(+) + adenosine 5'-phosphoselenate + 2 glutathione | intracellular | 1.8.4.9 | - | -
MNXR63158_i | glutathione + 4-hydroxynon-2-enal ⇌ 4-hydroxy-2-nonenal-glutathione conjugate | intracellular | 2.5.1.18 | MetaCyc_GHFS_3254_MONOMER or MetaCyc_GHFS_4225_MONOMER or MetaCyc_GHFS_4507_MONOMER or MetaCyc_GHFS_4528_MONOMER | -
MNXR63159_i | H2O + 4-hydroxy-2-nonenal-glutathione conjugate ⇌ L-glutamate + 4-hydroxy-2-nonenal-[Cys-Gly] conjugate | intracellular | 3.4.19.9 | - | -
MNXR63160_i | H2O + 4-hydroxy-2-nonenal-[Cys-Gly] conjugate ⇌ glycine + 4-hydroxy-2-nonenal-[L-Cys] conjugate | intracellular | 3.4.11.2 | - | -